AGORA2 Pseudomonas stutzeri A1501: Thiamine metabolism
Organism: Pseudomonas stutzeri A1501
13 reactions and 14 genes.
Reactions are grouped by the subsystem they have in other AGORA2 strains.

reaction | equation | compartment | EC | gene rule | PMID
4-amino-5-hydroxymethyl-2-methylpyrimidine synthetase | 5-amino-1-(5-phospho-D-ribosyl)imidazole + Water → 4-Amino-5-hydroxymethyl-2-methylpyrimidine + glycolaldehyde + 0.5 O2 + hydrogenphosphate | cytoplasm | - | PST_RS19000 | -
hydroxymethylpyrimidine kinase (ATP) | 4-Amino-5-hydroxymethyl-2-methylpyrimidine + ATP → 4-Amino-2-methyl-5-phosphomethylpyrimidine + ADP + proton | cytoplasm | 2.7.1.49 | PST_RS18700 | -
phosphomethylpyrimidine kinase | 4-Amino-2-methyl-5-phosphomethylpyrimidine + ATP → 2-Methyl-4-amino-5-hydroxymethylpyrimidine diphosphate + ADP | cytoplasm | 2.7.4.7 | 379731.5.3734_18.peg | -
thiamine-phosphate diphosphorylase | 2-Methyl-4-amino-5-hydroxymethylpyrimidine diphosphate + 4-Methyl-5-(2-phosphoethyl)-thiazole + proton → Diphosphate + Thiamin monophosphate | cytoplasm | 2.5.1.3 | PST_RS18705 | -
thiamine-phosphate kinase | ATP + Thiamin monophosphate → ADP + Thiamine diphosphate | cytoplasm | 2.7.4.16 | PST_RS04290 | -
Thiamine-phosphate diphosphorylase | 2-Methyl-4-amino-5-hydroxymethylpyrimidine diphosphate + 4-Methyl-5-[2-(phosphonooxy)ethyl]-1,3-thiazole-2-carboxylate + 2 proton ⇌ Carbon dioxide + Diphosphate + Thiamin monophosphate | cytoplasm | - | 379731.5.3735_5.peg | -
4-amino-2-methyl-5-phosphomethylpyrimidine synthetase | 5-amino-1-(5-phospho-D-ribosyl)imidazole + Water + Nicotinamide adenine dinucleotide → 4-Amino-2-methyl-5-phosphomethylpyrimidine + 2 Formate + 3 proton + Nicotinamide adenine dinucleotide - reduced | cytoplasm | - | - | -
4-amino-2-methyl-5-phosphomethylpyrimidine synthetase | 5-amino-1-(5-phospho-D-ribosyl)imidazole + S-Adenosyl-L-methionine → 4-Amino-2-methyl-5-phosphomethylpyrimidine + carbon monoxide + 5-Deoxyadenosine + Formate + 2 proton + L-methionine | cytoplasm | - | 379731.5.3795_16.peg | -
Glycine oxidase | Glycine + O2 → Hydrogen peroxide + Iminoglycine | cytoplasm | 1.4.3.19 | 379731.5.972.peg | -
Thiazole synthase | 1-deoxy-D-xylulose 5-phosphate + Iminoglycine + Thiocarboxy-[ThiS protein] ⇌ 2-[(2R,5Z)-2-Carboxy-4-methylthiazol-5(2H)-ylidene]ethyl phosphate + 2 Water + proton + [ThiS protein] | cytoplasm | - | 379731.5.3964.peg | -
Glycine oxidase | Glycine + Water + O2 → glyoxylate + Hydrogen peroxide + Ammonium | cytoplasm | 1.4.3.19, 1.4.3.3 | PST_RS04985 | -
tRNA uracil 4-sulfurtransferase | Adenylyl-[ThiS protein] + S-sulfanylcysteine-[IscS protein] + Nicotinamide adenine dinucleotide phosphate - reduced ⇌ AMP + HS-[IscS protein] + Nicotinamide adenine dinucleotide phosphate + Thiocarboxy-[ThiS protein] | cytoplasm | - | 379731.5.366_15.peg | -
thiazole phosphate synthesis | ATP + L-cysteine + 1-deoxy-D-xylulose 5-phosphate + L-tyrosine → 4-Hydroxy-benzyl alcohol + 4-Methyl-5-(2-phosphoethyl)-thiazole + L-alanine + AMP + Carbon dioxide + Water + proton + Diphosphate | cytoplasm | - | unknown gene and PST_RS19830 and PST_RS13095 and unknown gene and PST_RS19825 and unknown gene | -

Genes: PST_RS19000, 379731.5.3795_16.peg, 379731.5.3964.peg, 379731.5.972.peg, PST_RS04985, PST_RS18700, 379731.5.3734_18.peg, 379731.5.366_15.peg, PST_RS19830, PST_RS13095, PST_RS19825, PST_RS04290, PST_RS18705, 379731.5.3735_5.peg